One subsystem of AGORA2 Klebsiella pneumoniae UHKPC45, a genome-scale metabolic model of Klebsiella pneumoniae UHKPC45, version 2.01: 4 reactions and 2 genes.
Reactions are grouped by the subsystem they have in other AGORA2 strains.

- Coniferaldehyde + H2O + NADP+ <-> Ferulate + 2 H+ + NADPH in the cytoplasm. Coniferyl aldehyde:NADP oxidoreductase, encoded by WP_002910404.1 or Y972_RS22095.
- Coniferaldehyde + H2O + NAD+ <-> Ferulate + 2 H+ + NADH in the cytoplasm. Coniferyl aldehyde:NAD oxidoreductase, encoded by WP_002910404.1 or Y972_RS22095.
- H2O + NADP+ + Sinapaldehyde <-> 2 H+ + NADPH + Sinapate in the cytoplasm. sinapoyl aldehyde:NADP oxidoreductase, encoded by Y972_RS22095 or WP_002910404.1.
- H2O + NAD+ + Sinapaldehyde <-> 2 H+ + NADH + Sinapate in the cytoplasm. sinapoyl aldehyde:NAD oxidoreductase, encoded by Y972_RS22095 or WP_002910404.1.

Subsystem: Phenylpropanoid biosynthesis